Carbon fixation in photosynthetic organisms - Synechococcus sp. PCC 6312
KEGG pathway syne00710
Organism: Synechococcus sp. PCC 6312 (Prokaryotes > Bacteria > Cyanobacteriota > Synechococcus)
Projected from a reference pathway through KEGG orthologs, so not all of it need apply to this organism.
Class: Metabolism > Energy metabolism

Reductive pentose phosphate cycle (Calvin cycle) (module M00165, complete in this genome):
1. CO2 + D-Ribulose 1,5-bisphosphate => 3-Phospho-D-glycerate. D-Ribulose 1,5-bisphosphate + CO2 + H2O <=> 2 3-Phospho-D-glycerate (R00024, EC 4.1.1.39). Catalysed by ribulose-bisphosphate carboxylase large chain: Syn6312_2007; ribulose-bisphosphate carboxylase small chain: Syn6312_2009.
2. 3-Phospho-D-glycerate => 3-Phospho-D-glyceroyl phosphate. ATP + 3-Phospho-D-glycerate <=> ADP + 3-Phospho-D-glyceroyl phosphate (R01512, EC 2.7.2.3). Catalysed by phosphoglycerate kinase: Syn6312_2160.
3. 3-Phospho-D-glyceroyl phosphate => D-Glyceraldehyde 3-phosphate. D-Glyceraldehyde 3-phosphate + Orthophosphate + NAD+ <=> 3-Phospho-D-glyceroyl phosphate + NADH + H+ (R01061, EC 1.2.1.12, 1.2.1.59). Catalysed by glyceraldehyde 3-phosphate dehydrogenase (phosphorylating): Syn6312_2116; glyceraldehyde-3-phosphate dehydrogenase (NAD(P)+) (phosphorylating): Syn6312_3152. Alternatively: D-Glyceraldehyde 3-phosphate + Orthophosphate + NADP+ <=> 3-Phospho-D-glyceroyl phosphate + NADPH + H+ (R01063, EC 1.2.1.59). Catalysed by glyceraldehyde-3-phosphate dehydrogenase (NAD(P)+) (phosphorylating): Syn6312_3152.
4. D-Glyceraldehyde 3-phosphate <=> Glycerone phosphate (R01015, EC 5.3.1.1). Catalysed by triosephosphate isomerase (TIM): Syn6312_2433.
5. D-Glyceraldehyde 3-phosphate + Glycerone phosphate => D-Fructose 1,6-bisphosphate. D-Fructose 1,6-bisphosphate <=> Glycerone phosphate + D-Glyceraldehyde 3-phosphate (R01068, EC 4.1.2.13). Catalysed by fructose-bisphosphate aldolase, class II: Syn6312_0605.
6. D-Fructose 1,6-bisphosphate => D-Fructose 6-phosphate. D-Fructose 1,6-bisphosphate + H2O <=> D-Fructose 6-phosphate + Orthophosphate (R00762, EC 3.1.3.11). Catalysed by fructose-1,6-bisphosphatase I: Syn6312_2939; fructose-1,6-bisphosphatase II / sedoheptulose-1,7-bisphosphatase: Syn6312_0968.
7. D-Fructose 6-phosphate + D-Glyceraldehyde 3-phosphate <=> D-Erythrose 4-phosphate + D-Xylulose 5-phosphate (R01067, EC 2.2.1.1). Catalysed by transketolase: Syn6312_3007.
8. D-Erythrose 4-phosphate + Glycerone phosphate => Sedoheptulose 1,7-bisphosphate. Sedoheptulose 1,7-bisphosphate <=> Glycerone phosphate + D-Erythrose 4-phosphate (R01829, EC 4.1.2.13). Catalysed by fructose-bisphosphate aldolase, class II: Syn6312_0605.
9. From the product of step 7: D-Erythrose 4-phosphate + D-Fructose 6-phosphate => Sedoheptulose 7-phosphate + D-Glyceraldehyde 3-phosphate. Sedoheptulose 7-phosphate + D-Glyceraldehyde 3-phosphate <=> D-Erythrose 4-phosphate + D-Fructose 6-phosphate (R08575, EC 2.2.1.2). Catalysed by transaldolase: Syn6312_2111.
10. From the product of step 8: Sedoheptulose 1,7-bisphosphate => Sedoheptulose 7-phosphate. Sedoheptulose 1,7-bisphosphate + H2O <=> Sedoheptulose 7-phosphate + Orthophosphate (R01845, EC 3.1.3.11, 3.1.3.37). Catalysed by fructose-1,6-bisphosphatase II / sedoheptulose-1,7-bisphosphatase: Syn6312_0968.
11. Sedoheptulose 7-phosphate + D-Glyceraldehyde 3-phosphate <=> D-Ribose 5-phosphate + D-Xylulose 5-phosphate (R01641, EC 2.2.1.1). Catalysed by transketolase: Syn6312_3007.
12. D-Ribose 5-phosphate <=> D-Ribulose 5-phosphate (R01056, EC 5.3.1.6). Catalysed by ribose 5-phosphate isomerase A: Syn6312_3596.
13. From the product of step 11: D-Xylulose 5-phosphate => D-Ribulose 5-phosphate. D-Ribulose 5-phosphate <=> D-Xylulose 5-phosphate (R01529, EC 5.1.3.1). Catalysed by ribulose-phosphate 3-epimerase: Syn6312_3580.
14. D-Ribulose 5-phosphate => D-Ribulose 1,5-bisphosphate. ATP + D-Ribulose 5-phosphate <=> ADP + D-Ribulose 1,5-bisphosphate (R01523, EC 2.7.1.19). Catalysed by phosphoribulokinase: Syn6312_1042.

CAM (Crassulacean acid metabolism), dark (module M00168, complete in this genome):
1. Phosphoenolpyruvate + CO2 => Oxaloacetate. Orthophosphate + Oxaloacetate <=> H2O + Phosphoenolpyruvate + CO2 (R00345, EC 4.1.1.31). Catalysed by phosphoenolpyruvate carboxylase: Syn6312_0592.
2. Oxaloacetate => (S)-Malate. (S)-Malate + NAD+ <=> Oxaloacetate + NADH + H+ (R00342, EC 1.1.1.37). Catalysed by malate dehydrogenase: Syn6312_0208.

Modules complete in this genome:
  CAM (Crassulacean acid metabolism), dark (M00168)
  Reductive pentose phosphate cycle (Calvin cycle) (M00165)
